Organism: Saccharomyces cerevisiae
Category: Metabolic

## Reactions
1. Hydrogen Ion + Glycerone phosphate + NADPH => NADP + Glycerol 3-phosphate
2. (2E)-Hexadecenoyl-CoA + Glycerol 3-phosphate => Coenzyme A + 1-palmitoylglycerol 3-phosphate; enzyme: Glycerol-3-phosphate O-acyltransferase (GPT2, SCT1)
3. Palmityl-CoA + 1-palmitoylglycerol 3-phosphate => Coenzyme A + PA(12:0/18:0); enzyme: oleoyl-CoA: lysophosphatidate acyltransferase (LOA1, ALE1, TGL4, SLC1, TGL5)
4. Transport: PA(12:0/18:0) [Endoplasmic Reticulum] => PA(12:0/18:0) [Mitochondrial Outer Membrane]; transporter: ERMES COMPLEX (MMM1, MDM12, MDM10, MDM34)
5. Transport: PA(12:0/18:0) [Mitochondrial Outer Membrane] => PA(12:0/18:0) [Inner Membrane]; transporter: Ups1/Mdm35p heterodimer (UPS1, MDM35)
6. PA(12:0/18:0) + Cytidine triphosphate + Hydrogen Ion => CDP-DG(12:0/18:0) + Pyrophosphate; enzyme: Phosphatidate cytidylyltransferase (CDS1, TAM41); EC 2.7.7.41
7. CDP-DG(12:0/18:0) + Glycerol 3-phosphate => Cytidine monophosphate + Hydrogen Ion + PGP(12:0/18:0); enzyme: CDP-diacylglycerol--glycerol-3-phosphate 3-phosphatidyltransferase (PGS1); EC 2.7.8.5
8. Water + PGP(12:0/18:0) => PG(12:0/18:0) + Phosphate; enzyme: Phosphatidylglycerophosphatase GEP4, mitochondrial (GEP4); EC 3.1.3.27
9. PG(12:0/18:0) + CDP-DG(18:0/18:1(11Z)) => Cytidine monophosphate + Hydrogen Ion + CL(12:0/18:0/18:0/18:1(11Z)); enzyme: Cardiolipin synthase (CMP-forming) (CRD1); EC 2.7.8.41
10. CL(12:0/18:0/18:0/18:1(11Z)) => CL(12:0/18:0/18:0/18:1(11Z)) (the change is not specified)
11. CL(12:0/18:0/18:0/18:1(11Z)) => 1-MLCL(0:0/12:0/18:0/18:0); enzyme: lipase Cldp1 (CENPK1137D_3078)
12. 1-MLCL(0:0/12:0/18:0/18:0) => 2-MLCL(12:0/18:0/18:0/0:0)
13. 2-MLCL(12:0/18:0/18:0/0:0) => 2-MLCL(12:0/18:0/18:0/0:0) (the change is not specified)
14. 2-MLCL(12:0/18:0/18:0/0:0) => CL(12:0/18:0/18:0/18:1(11Z)); enzyme: transacylase Taz1p (CENPK1137D_1833)

## Proteins
Glycerol-3-phosphate O-acyltransferase 2 (GPT2, P36148); Glycerol-3-phosphate O-acyltransferase 1 (SCT1, P32784); acyl-CoA:lyso-phospholipid acyltransferase (ALE1, Q08548); Probable 1-acyl-sn-glycerol-3-phosphate acyltransferase (SLC1, P33333); Lipase 4 (TGL4, P36165); Lysophosphatidic acid:oleoyl-CoA acyltransferase 1 (LOA1, Q06508); Lipase 5 (TGL5, Q12043); CDP-diacylglycerol--glycerol-3-phosphate 3-phosphatidyltransferase (PGS1, P25578); Phosphatidate cytidylyltransferase, mitochondrial (TAM41, P53230); Phosphatidylglycerophosphatase GEP4, mitochondrial (GEP4, P38812); Protein UPS1, mitochondrial (UPS1, Q05776); Mitochondrial distribution and morphology protein 34 (MDM34, P53083); Phosphatidate cytidylyltransferase (CDS1, P38221); Mitochondrial distribution and morphology protein 35 (MDM35, O60200); Maintenance of mitochondrial morphology protein 1 (MMM1, P41800); Mitochondrial distribution and morphology protein 10 (MDM10, P18409); Mitochondrial distribution and morphology protein 12 (MDM12, Q92328); Cardiolipin synthase (CMP-forming) (CRD1, Q07560); lipase Cldp1 (CENPK1137D_3078, N1P9W4); transacylase Taz1p (CENPK1137D_1833, N1NWI7)

## Metabolites
(2E)-Hexadecenoyl-CoA; 1-MLCL(0:0/12:0/18:0/18:0); 1-palmitoylglycerol 3-phosphate; 2-MLCL(12:0/18:0/18:0/0:0); CDP-DG(12:0/18:0); CDP-DG(18:0/18:1(11Z)); CL(12:0/18:0/18:0/18:1(11Z)); Coenzyme A; Cytidine monophosphate; Cytidine triphosphate; Glycerol 3-phosphate; Glycerone phosphate; Hydrogen Ion; NADP; NADPH; PA(12:0/18:0); PG(12:0/18:0); PGP(12:0/18:0); Palmityl-CoA; Phosphate; Pyrophosphate; Water

## Summary
The biosynthesis of cardiolipin (CL) begins in the endoplasmic reticulum. Glycerone phosphate interacts with an NADPH resulting in the release of NADP and glycerol 3-phosphate. Glycerol 3-phosphate reacts with glycerol-3-phosphate O-acyltransferase resulting in the release of 1-acyl-sn-glycerol 3-phosphate (lysophosphatidic acid or LysoPA). The resulting compound reacts with an acyl-CoA via lysophosphatidate acyltransferase, resulting in the release of a phosphatidic acid (PA or 1,2-diacyl-sn-glycerol 3-phosphate). Phosphatidic acid is transported to the mitochondrial outer membrane. Once in, it gets transported into the mitochondrial inner membrane. The phosphatidic acid reacts with cytidine triphosphate through a phosphatidate cytidyltransferase resulting in the release of a CDP-diacylglycerol (CDP-DG). The resulting compound reacts with a glycerol 3-phosphate through a CDP-diacylglycerol-glycerol-3-phosphate 3-phosphatidyltransferase resulting in the release of cytidine monophosphate and phosphatidylglycerophosphate (PGP). PGP reacts with phosphatidylglycerophosphatase GEP4 resulting in the release of phosphatidylglycerol (PG). PG reacts with a CDP-DG through a cardiolipin synthase resulting in the release of CL and cytidine monophosphate. Cardiolipin remodelling begins with the removal of an acyl chain to form 1-monolysocardiolipin (1-MLCL) via the lipase Cld1p. This is followed by the enzyme Taz1p transferring an acyl chain from a phospholipid (e.g. phosphatidylcholine) to reform cardiolipin.

Pathway: Cardiolipin Biosynthesis CL(12:0/18:0/18:0/18:1(11Z)) (SMP0007048, PW007906)